One subsystem of iCN718 strain model 470.2668, a genome-scale metabolic model of Acinetobacter baumannii strain 470.2668: 13 reactions and 15 genes.

1. HCO3 equilibration reaction, EC 4.2.1.1
   CO2 + H2O → H+ + Bicarbonate  (cytosol)
   Genes: ABAYE0262 or ABAYE2809

2. Nitrate reductase (Menaquinol-8)
   2 H+ [cytosol] + Menaquinol 8 [cytosol] + Nitrate [cytosol] → H2O [cytosol] + 2 H+ [extracellular space] + Menaquinone 8 [cytosol] + Nitrite [cytosol]
   Genes: ABAYE1546

3. Nitrite Reductase (NADH), EC 1.7.1.15, 1.7.1.4
   5 H+ + 3 NADH + Nitrite → 2 H2O + 3 NAD+ + Ammonium  (cytosol)
   Genes: ABAYE1544

4. Nitrite Reductase (NADPH), EC 1.7.1.4
   5 H+ + 3 NADPH + Nitrite → 2 H2O + 3 NADP+ + Ammonium  (cytosol)
   Genes: ABAYE1544

5. 2-nitropropane dioxygenase, EC 1.13.11.32, 1.13.12.16
   2 2-Nitropropane + O2 ⇌ 2 Acetone + 2 H+ + 2 Nitrite  (cytosol)
   Genes: ABAYE0966 or ABAYE2310

6. L-aspartase, EC 4.3.1.1
   L-Aspartate ⇌ Fumarate + Ammonium  (cytosol)
   Genes: aspA [ABAYE1921]

7. D-Amino acid dehydrogenase, EC 1.4.99.1
   D-Alanine + FAD + H2O ⇌ FADH2 + Ammonium + Pyruvate  (cytosol)
   Genes: ABAYE1567 or ABAYE3774

8. ANDO1
   Anthranilate + NADH + O2 → Catechol + CO2 + NAD+ + Ammonia  (cytosol)
   Genes: ABAYE1896 and ABAYE1897

9. ANDO2
   Anthranilate + NADPH + O2 → Catechol + CO2 + NADP+ + Ammonia  (cytosol)
   Genes: ABAYE1896 and ABAYE1897

10. Glutamate synthase (NADPH), EC 1.4.1.13
   2-Oxoglutarate + L-Glutamine + H+ + NADPH ⇌ 2 L-Glutamate + NADP+  (cytosol)
   Genes: ABAYE0298 and ABAYE0299

11. Glutamate synthase  NADH2, EC 1.4.1.14
   2-Oxoglutarate + L-Glutamine + H+ + NADH ⇌ 2 L-Glutamate + NAD+  (cytosol)
   Genes: ABAYE0298 and ABAYE0299

12. Glutamate dehydrogenase (NAD), EC 1.4.1.2, 1.4.1.3, 1.4.1.4
   L-Glutamate + H2O + NAD+ ⇌ 2-Oxoglutarate + 2 H+ + NADH + Ammonia  (cytosol)
   Genes: ABAYE0351 or ABAYE2764

13. Glutamate dehydrogenase (NADP), EC 1.4.1.13, 1.4.1.3, 1.4.1.4
   L-Glutamate + H2O + NADP+ ⇌ 2-Oxoglutarate + H+ + NADPH + Ammonium  (cytosol)
   Genes: ABAYE0351 or ABAYE2764

Genes: ABAYE0262, ABAYE2809, ABAYE1546, ABAYE1544, aspA, ABAYE0966, ABAYE2310, ABAYE0298, ABAYE0299, ABAYE0351, ABAYE2764, ABAYE1567, ABAYE3774, ABAYE1896, ABAYE1897

Subsystem: Nitrogen metabolism